# Cysteine and methionine metabolism - Rhizobium sp. AB2/73
KEGG pathway rhib00270
Organism: Rhizobium sp. AB2/73 (Prokaryotes > Bacteria > Alphaproteobacteria > Rhizobium)
Genes are placed on KEGG's reference pathway by orthology. The organism may not use every step.
Class: Metabolism > Amino acid metabolism

[Methionine biosynthesis, aspartate => homoserine => methionine (module M00017, partly present)]
1. L-Aspartate => 4-Phospho-L-aspartate. ATP + L-Aspartate <=> ADP + 4-Phospho-L-aspartate (R00480, EC 2.7.2.4). Catalysed by aspartate kinase: I8E17_14145.
2. 4-Phospho-L-aspartate => L-Aspartate 4-semialdehyde. L-Aspartate 4-semialdehyde + Orthophosphate + NADP+ <=> 4-Phospho-L-aspartate + NADPH + H+ (R02291, EC 1.2.1.11). Catalysed by aspartate-semialdehyde dehydrogenase: I8E17_16835.
3. L-Aspartate 4-semialdehyde <=> L-Homoserine. L-Homoserine + NAD+ <=> L-Aspartate 4-semialdehyde + NADH + H+ (R01773, EC 1.1.1.3). Catalysed by homoserine dehydrogenase: I8E17_06755. Alternatively: L-Homoserine + NADP+ <=> L-Aspartate 4-semialdehyde + NADPH + H+ (R01775, EC 1.1.1.3). Catalysed by homoserine dehydrogenase: I8E17_06755.
4. L-Homoserine <=> O-Succinyl-L-homoserine. Succinyl-CoA + L-Homoserine <=> CoA + O-Succinyl-L-homoserine (R01777, EC 2.3.1.46). Catalysed by homoserine O-succinyltransferase/O-acetyltransferase: I8E17_15885.
5. O-Succinyl-L-homoserine => L-Cystathionine. Reaction R03260. No gene is listed for this step.
6. From the product of step 3: L-Homoserine => O-Phospho-L-homoserine. Reaction R01771. No gene is listed for this step.
7. O-Phospho-L-homoserine => L-Cystathionine. Reaction R13363. No gene is listed for this step.
8. L-Cystathionine => L-Homocysteine. L-Cystathionine + H2O <=> L-Homocysteine + Ammonia + Pyruvate (R01286, EC 4.4.1.13). Catalysed by cysteine-S-conjugate beta-lyase: I8E17_06840.
9. L-Homocysteine => L-Methionine. 5-Methyltetrahydrofolate + L-Homocysteine <=> Tetrahydrofolate + L-Methionine (R00946, EC 2.1.1.13). Catalysed by 5-methyltetrahydrofolate--homocysteine methyltransferase: bmt (I8E17_09135), I8E17_09210, metH (I8E17_10140).

[Methionine degradation (module M00035, partly present)]
1. L-Methionine => S-Adenosyl-L-methionine. Orthophosphate + Diphosphate + S-Adenosyl-L-methionine <=> ATP + L-Methionine + H2O (R00177, EC 2.5.1.6). Catalysed by S-adenosylmethionine synthetase: I8E17_00235.
2. S-Adenosyl-L-methionine => S-Adenosyl-L-homocysteine. Reaction R04858. No gene is listed for this step.
3. S-Adenosyl-L-homocysteine => L-Homocysteine. S-Adenosyl-L-homocysteine + H2O <=> Adenosine + L-Homocysteine (R00192, EC 3.13.2.1). Catalysed by adenosylhomocysteinase: I8E17_01850, I8E17_17125.
4. L-Serine + L-Homocysteine => L-Cystathionine. Reaction R01290. No gene is listed for this step.

[Further reactions]
* 5'-Methylthioadenosine => 5-Methylthio-D-ribose. 5'-Methylthioadenosine + H2O <=> Adenine + 5-Methylthio-D-ribose (R01401, EC 3.2.2.9). Catalysed by adenosylhomocysteine nucleosidase: I8E17_19330.
* 5'-Methylthioadenosine => S-Methyl-5-thio-D-ribose 1-phosphate. 5'-Methylthioadenosine + Orthophosphate <=> Adenine + S-Methyl-5-thio-D-ribose 1-phosphate (R01402, EC 2.4.2.28). Catalysed by purine-nucleoside/S-methyl-5'-thioadenosine phosphorylase / adenosine deaminase: pgeF (I8E17_10580).
* 4-Methylthio-2-oxobutanoic acid => L-Methionine. 4-Methylthio-2-oxobutanoic acid + L-Glutamate <=> L-Methionine + 2-Oxoglutarate (R07396, EC 2.6.1.57). Catalysed by aromatic-amino-acid transaminase: I8E17_25465.
* S-Adenosyl-L-homocysteine => S-Ribosyl-L-homocysteine. S-Adenosyl-L-homocysteine + H2O <=> S-Ribosyl-L-homocysteine + Adenine (R00194, EC 3.2.2.9). Catalysed by adenosylhomocysteine nucleosidase: I8E17_19330.
* L-Serine <=> O-Acetyl-L-serine. L-Serine + Acetyl-CoA <=> O-Acetyl-L-serine + CoA (R00586, EC 2.3.1.30). Catalysed by serine O-acetyltransferase: cysE (I8E17_06865), cysE (I8E17_13350).
* L-Methionine => Methanethiol. L-Methionine + H2O <=> Methanethiol + Ammonia + 2-Oxobutanoate (R00654, EC 4.4.1.11). Catalysed by methionine-gamma-lyase: I8E17_19840.
* Methanethiol => L-Methionine. O-Acetyl-L-homoserine + Methanethiol <=> L-Methionine + Acetate (R00651, EC 2.5.1.49). Catalysed by O-acetylhomoserine (thiol)-lyase: I8E17_04750.
* S-Adenosyl-L-methionine => N-Acyl-L-homoserine lactone + 5'-Methylthioadenosine. Acyl-[acyl-carrier protein] + S-Adenosyl-L-methionine <=> Acyl-carrier protein + 5'-Methylthioadenosine + N-Acyl-L-homoserine lactone (R08940, EC 2.3.1.184). Catalysed by acyl homoserine lactone synthase: I8E17_25375.
* L-Homoserine => O-Acetyl-L-homoserine. Acetyl-CoA + L-Homoserine <=> CoA + O-Acetyl-L-homoserine (R01776, EC 2.3.1.31). Catalysed by homoserine O-succinyltransferase/O-acetyltransferase: I8E17_15885.
* O-Acetyl-L-homoserine => L-Homocysteine. O-Acetyl-L-homoserine + Hydrogen sulfide <=> L-Homocysteine + Acetate (R01287, EC 2.5.1.49). Catalysed by O-acetylhomoserine (thiol)-lyase: I8E17_04750.
* O-Acetyl-L-homoserine => L-Homocysteine. O-Acetyl-L-homoserine + Thiosulfate + Thioredoxin + H+ <=> L-Homocysteine + Sulfite + Thioredoxin disulfide + Acetate (R02026). Catalysed by O-acetylhomoserine (thiol)-lyase: I8E17_04750.
* 2-Oxobutanoate <=> (S)-2-Aminobutanoate. (S)-2-Aminobutanoate + 2-Oxoglutarate <=> 2-Oxobutanoate + L-Glutamate (R10991, EC 2.6.1.42). Catalysed by branched-chain amino acid aminotransferase: I8E17_03230, I8E17_12940.
* (S)-2-Aminobutanoate => gamma-L-Glutamyl-L-2-aminobutyrate. ATP + L-Glutamate + (S)-2-Aminobutanoate <=> ADP + Orthophosphate + gamma-L-Glutamyl-L-2-aminobutyrate (R10993, EC 6.3.2.2). Catalysed by glutamate---cysteine ligase: I8E17_01820.
* O-Succinyl-L-homoserine => L-Homocysteine. O-Succinyl-L-homoserine + Hydrogen sulfide <=> L-Homocysteine + Succinate (R01288, EC 2.5.1.-). Catalysed by O-succinylhomoserine sulfhydrylase: I8E17_00710.
* L-Cysteine <=> Pyruvate. L-Cysteine + H2O <=> Hydrogen sulfide + Pyruvate + Ammonia (R00782, EC 4.4.1.13). Catalysed by cysteine-S-conjugate beta-lyase: I8E17_06840.
* 3-Sulfino-L-alanine => 3-Sulfinylpyruvate. 3-Sulfino-L-alanine + 2-Oxoglutarate <=> 3-Sulfinylpyruvate + L-Glutamate (R02619, EC 2.6.1.1). Catalysed by aspartate aminotransferase: I8E17_10485, I8E17_22400, I8E17_30925.
* Mercaptopyruvate => Pyruvate. Mercaptopyruvate + Thioredoxin <=> Hydrogen sulfide + Pyruvate + Thioredoxin disulfide (R03105, EC 2.8.1.2). Catalysed by thiosulfate/3-mercaptopyruvate sulfurtransferase: sseA (I8E17_05995).
* L-Cysteine <=> Mercaptopyruvate. L-Cysteine + 2-Oxoglutarate <=> Mercaptopyruvate + Glutamate (R00896, EC 2.6.1.1). Catalysed by aspartate aminotransferase: I8E17_10485, I8E17_22400, I8E17_30925.
* L-Cysteate <=> 3-Sulfopyruvate. L-Cysteate + 2-Oxoglutarate <=> 3-Sulfopyruvate + L-Glutamate (R02433, EC 2.6.1.1). Catalysed by aspartate aminotransferase: I8E17_10485, I8E17_22400, I8E17_30925.
* L-Cystine => Thiocysteine. L-Cystine + H2O <=> Pyruvate + Ammonia + Thiocysteine (R02408, EC 4.4.1.13). Catalysed by cysteine-S-conjugate beta-lyase: I8E17_06840.
* L-Serine => Dehydroalanine. L-Serine <=> Dehydroalanine + H2O (R00590, EC 4.3.1.17). Catalysed by L-serine dehydratase: I8E17_07920.
* O-Phospho-L-serine <=> 3-Phosphonooxypyruvate. O-Phospho-L-serine + 2-Oxoglutarate <=> 3-Phosphonooxypyruvate + L-Glutamate (R04173, EC 2.6.1.52). Catalysed by phosphoserine aminotransferase: I8E17_12455.
* 3-Phosphonooxypyruvate <=> 3-Phospho-D-glycerate. 3-Phospho-D-glycerate + NAD+ <=> 3-Phosphonooxypyruvate + NADH + H+ (R01513, EC 1.1.1.95). Catalysed by D-3-phosphoglycerate dehydrogenase / 2-oxoglutarate reductase: I8E17_12450, serA (I8E17_28405).
* L-Methionine S-oxide => L-Methionine. L-Methionine + Thioredoxin disulfide + H2O <=> L-Methionine S-oxide + Thioredoxin (R02025, EC 1.8.4.14). Catalysed by L-methionine (R)-S-oxide reductase: I8E17_02880.
* (2R)-3-Sulfolactate <=> 3-Sulfopyruvate. (2R)-3-Sulfolactate + NAD+ <=> 3-Sulfopyruvate + NADH + H+ (R07136, EC 1.1.1.37). Catalysed by malate dehydrogenase: mdh (I8E17_14875).
* (2R)-3-Sulfolactate <=> 3-Sulfopyruvate. (2R)-3-Sulfolactate + NADP+ <=> 3-Sulfopyruvate + NADPH + H+ (R07137, EC 1.1.1.338). Catalysed by (2R)-3-sulfolactate dehydrogenase (NADP+): I8E17_15450.

[Other genes on the map]
* I8E17_06005: cysteine synthase
* cysK (I8E17_19465): (GenBank) cysteine synthase

[Modules complete in this genome]
* Cysteine biosynthesis, serine => cysteine (M00021)
